One subsystem of Path2Models BMID000000140255, a genome-scale metabolic model of Acinetobacter baumannii (strain ACICU): 27 reactions and 80 genes.
The model assigns no subsystems; reactions are grouped by the KEGG pathway of their KEGG reaction, so a group may be only a fragment of its pathway. Arrows are two-way because the pipeline did not curate directions.

1. Succinate:CoA ligase (ADP-forming), EC 6.2.1.4, 6.2.1.5
   ADP + phosphate + succinyl-CoA(5-) <=> CoA + succinate(2-) + ATP  (intracellular)
   Genes: ACICU_02951 or ACICU_02952

2. Succinate:(acceptor) oxidoreductase, EC 1.3.5.1, 1.3.99.1
   H(+) + succinate(2-) + FAD <=> H(+) + FADH2 + fumarate(2-)  (intracellular)
   Genes: ACICU_02957 or ACICU_02958 or ACICU_02959 or ACICU_02960

3. (S)-malate hydro-lyase (fumarate-forming), EC 4.2.1.2
   H2O + fumarate(2-) <=> (S)-malate  (intracellular)
   Genes: ACICU_00491 or ACICU_02112 or MetaCyc_GI27_2150_MONOMER

4. (S)-malate:NAD+ oxidoreductase, EC 1.1.1.299, 1.1.1.37, 1.1.1.38
   H(+) + NADH(2-) + oxaloacetate <=> NAD(+) + (S)-malate  (intracellular)
   Genes: ACICU_03222

5. succinyl-CoA:malate CoA-transferase, EC 2.8.3.-
   succinyl-CoA(5-) + (S)-malate <=> (S)-malyl-CoA + succinate(2-)  (intracellular)
   Genes: ACICU_02951 or ACICU_02952

6. (3S)-3-carboxy-3-hydroxypropanoyl-CoA glyoxylate-lyase (acetyl-CoA-forming), EC 4.1.3.24
   acetyl-CoA(4-) + glyoxylate <=> (S)-malyl-CoA  (intracellular)

7. (S)-3-Hydroxybutanoyl-CoA:NAD+ oxidoreductase, EC 1.1.1.157, 1.1.1.211, 1.1.1.35
   H(+) + NADH(2-) + acetoacetyl-CoA(4-) <=> (S)-3-hydroxybutanoyl-CoA(4-) + NAD(+)  (intracellular)
   Genes: ACICU_00322 or ACICU_03101 or ACICU_01343 or ACICU_01392

8. (S)-3-Hydroxybutanoyl-CoA hydro-lyase, EC 4.2.1.-, 4.2.1.116, 4.2.1.17, 4.2.1.55
   H2O + crotonoyl-CoA(4-) <=> (S)-3-hydroxybutanoyl-CoA(4-)  (intracellular)
   Genes: ACICU_00133 or ACICU_00322 or ACICU_01341 or ACICU_03101 or MetaCyc_GI27_139_MONOMER or MetaCyc_GI27_599_MONOMER or MetaCyc_GI27_936_MONOMER or MetaCyc_GI27_1372_MONOMER or MetaCyc_GI27_1378_MONOMER or MetaCyc_GI27_1379_MONOMER or MetaCyc_GI27_1423_MONOMER or MetaCyc_GI27_1431_MONOMER or MetaCyc_GI27_1446_MONOMER or MetaCyc_GI27_1653_MONOMER or MetaCyc_GI27_2870_MONOMER or MetaCyc_GI27_3265_MONOMER

9. 5-methyltetrahydrofolate:NAD+ oxidoreductase, EC 1.5.1.20
   H(+) + NADH(2-) + (6R)-5,10-methylenetetrahydrofolate <=> 5-methyltetrahydrofolate(2-) + NAD(+)  (intracellular)
   Genes: ACICU_02537 or MetaCyc_GI27_1903_MONOMER or MetaCyc_GI27_1904_MONOMER or MetaCyc_GI27_2580_MONOMER

10. isocitrate hydro-lyase (cis-aconitate-forming), EC 4.2.1.3
   H2O + cis-aconitate(3-) <=> isocitrate(3-)  (intracellular)
   Genes: ACICU_00101 or ACICU_00562 or ACICU_02328

11. Isocitrate:NADP+ oxidoreductase (decarboxylating), EC 1.1.1.42
   CO(2) + 2-oxoglutarate + NADPH <=> NADP(+) + isocitrate(3-)  (intracellular)
   Genes: ACICU_02687 or ACICU_02689

12. 3-oxopropanoate:NADP+ oxidoreductase (CoA-malonylating), EC 1.2.1.-, 1.2.1.18, 1.2.1.75
   H(+) + malonyl-CoA(5-) + NADPH <=> CoA + 3-oxopropanoate + NADP(+)  (intracellular)
   Genes: ACICU_00129 or ACICU_02438 or ACICU_02615

13. 5,10-methylenetetrahydrofolate:NADP+ oxidoreductase, EC 1.5.1.5
   (6R)-5,10-methylenetetrahydrofolate + NADP(+) <=> (6R)-5,10-methenyltetrahydrofolate + NADPH  (intracellular)
   Genes: ACICU_02919 or MetaCyc_GI27_2968_MONOMER

14. 5,10-Methenyltetrahydrofolate 5-hydrolase (decyclizing), EC 3.5.4.9, 6.3.4.3
   H2O + (6R)-5,10-methenyltetrahydrofolate <=> H(+) + 10-formyltetrahydrofolate(2-)  (intracellular)
   Genes: ACICU_02919 or MetaCyc_GI27_2968_MONOMER

15. Formate:tetrahydrofolate ligase (ADP-forming), EC 3.5.4.9, 6.3.4.3
   ATP + formate + (6S)-5,6,7,8-tetrahydrofolate <=> 10-formyltetrahydrofolate(2-) + ADP + phosphate  (intracellular)
   Genes: ACICU_01513 or ACICU_02389 or ACICU_02850

16. citrate hydro-lyase (cis-aconitate-forming), EC 4.2.1.3, 4.2.1.4
   H2O + cis-aconitate(3-) <=> citrate  (intracellular)
   Genes: ACICU_00101 or ACICU_00562 or ACICU_02328 or MetaCyc_GI27_106_MONOMER or MetaCyc_GI27_583_MONOMER or MetaCyc_GI27_2366_MONOMER

17. acetyl-CoA:oxaloacetate C-acetyltransferase [(pro-S)-carboxymethyl-forming, ADP-phosphorylating], EC 2.3.3.8, 4.1.3.6
   CoA + citrate + ATP <=> acetyl-CoA(4-) + oxaloacetate + ADP + phosphate  (intracellular)
   Genes: ACICU_02961

18. Acetate:CoA ligase (AMP-forming), EC 6.2.1.1
   diphosphate(3-) + AMP + acetyl-CoA(4-) <=> CoA + acetate + ATP  (intracellular)
   Genes: ACICU_00131 or ACICU_02347 or ACICU_03505

19. ATP:acetate phosphotransferase, EC 2.7.2.1, 2.7.2.15
   acetyl phosphate(2-) + ADP <=> acetate + ATP  (intracellular)
   Genes: ACICU_00493 or MetaCyc_GI27_514_MONOMER

20. Acetyl-CoA:acetyl-CoA C-acetyltransferase, EC 2.3.1.16, 2.3.1.9
   CoA + acetoacetyl-CoA(4-) <=> 2 acetyl-CoA(4-)  (intracellular)
   Genes: ACICU_01391 or ACICU_01767 or ACICU_02254 or ACICU_03091 or ACICU_03100

21. acetyl-CoA:phosphate acetyltransferase, EC 2.3.1.8
   CoA + acetyl phosphate(2-) <=> acetyl-CoA(4-) + phosphate  (intracellular)
   Genes: ACICU_00492 or MetaCyc_GI27_513_MONOMER

22. Acetyl-CoA:carbon-dioxide ligase (ADP-forming), EC 6.4.1.2
   H(+) + malonyl-CoA(5-) + ADP + phosphate <=> acetyl-CoA(4-) + ATP + bicarbonate  (intracellular)
   Genes: ACICU_00612 or ACICU_02136 or ACICU_02137 or ACICU_03116 or ACICU_01271

23. pyruvate:ferredoxin 2-oxidoreductase (CoA-acetylating), EC 1.2.7.-, 1.2.7.1
   H(+) + CO(2) + reduced ferredoxin + acetyl-CoA(4-) <=> CoA + oxidized ferredoxin + pyruvate  (intracellular)
   Genes: ACICU_01735 or ACICU_01736 or ACICU_01737 or ACICU_01738 or ACICU_02953 or ACICU_03185 or ACICU_03524 or ACICU_03525

24. 2-oxoglutarate:ferredoxin oxidoreductase (decarboxylating), EC 1.2.7.3
   2 H(+) + CO(2) + 2 reduced ferredoxin + succinyl-CoA(5-) <=> CoA + 2 oxidized ferredoxin + 2-oxoglutarate  (intracellular)
   Genes: ACICU_01738 or ACICU_02953 or ACICU_02954 or ACICU_02955 or ACICU_03185

25. ATP:pyruvate,water phosphotransferase, EC 2.7.9.2
   H2O + pyruvate + ATP <=> 2 H(+) + AMP + phosphoenolpyruvate + phosphate  (intracellular)
   Genes: ACICU_02367 or MetaCyc_GI27_2405_MONOMER

26. phosphate:oxaloacetate carboxy-lyase (adding phosphate;phosphoenolpyruvate-forming), EC 4.1.1.31
   H(+) + oxaloacetate + phosphate <=> CO(2) + H2O + phosphoenolpyruvate  (intracellular)
   Genes: ACICU_03649 or ACICU_02913

27. 3-Hydroxypropionyl-CoA hydro-lyase, EC 4.2.1.116, 4.2.1.17
   H2O + acryloyl-CoA(4-) <=> 3-hydroxypropanoyl-CoA(4-)  (intracellular)
   Genes: ACICU_00133 or ACICU_00322 or ACICU_01341 or ACICU_03101

Genes: ACICU_00131, ACICU_02347, ACICU_03505, ACICU_02951, ACICU_02952, ACICU_00491, ACICU_02112, MetaCyc_GI27_2150_MONOMER, ACICU_00101, ACICU_00562, ACICU_02328, MetaCyc_GI27_106_MONOMER, MetaCyc_GI27_583_MONOMER, MetaCyc_GI27_2366_MONOMER, ACICU_03222, ACICU_00322, ACICU_03101, ACICU_01343, ACICU_01392, ACICU_00133, ACICU_01341, MetaCyc_GI27_139_MONOMER, MetaCyc_GI27_599_MONOMER, MetaCyc_GI27_936_MONOMER, MetaCyc_GI27_1372_MONOMER, MetaCyc_GI27_1378_MONOMER, MetaCyc_GI27_1379_MONOMER, MetaCyc_GI27_1423_MONOMER, MetaCyc_GI27_1431_MONOMER, MetaCyc_GI27_1446_MONOMER, MetaCyc_GI27_1653_MONOMER, MetaCyc_GI27_2870_MONOMER, MetaCyc_GI27_3265_MONOMER, ACICU_01391, ACICU_01767, ACICU_02254, ACICU_03091, ACICU_03100, ACICU_00492, MetaCyc_GI27_513_MONOMER, ACICU_00493, MetaCyc_GI27_514_MONOMER, ACICU_02687, ACICU_02689, ACICU_03649, ACICU_02913, ACICU_02367, MetaCyc_GI27_2405_MONOMER, ACICU_00612, ACICU_02136, ACICU_02137, ACICU_03116, ACICU_01271, ACICU_00129, ACICU_02438, ACICU_02615, ACICU_02957, ACICU_02958, ACICU_02959, ACICU_02960, ACICU_02537, MetaCyc_GI27_1903_MONOMER, MetaCyc_GI27_1904_MONOMER, MetaCyc_GI27_2580_MONOMER, ACICU_02919, MetaCyc_GI27_2968_MONOMER, ACICU_01513, ACICU_02389, ACICU_02850, ACICU_01735, ACICU_01736, ACICU_01737, ACICU_01738, ACICU_02953, ACICU_03185, ACICU_03524, ACICU_03525, ACICU_02961, ACICU_02954, ACICU_02955

Subsystem: Carbon fixation pathways in prokaryotes